Tyrosine metabolism in Streptomyces coelicolor A3(2)
Subsystem of iKS1317_legacy (sulheim/iKS1317), a genome-scale metabolic model of Streptomyces coelicolor A3(2). It holds 4 reactions and 3 genes.
The model file names no subsystems; reactions are grouped by the subsystem or pathway that their identifiers have in BiGG, VMH, KEGG or MetaCyc, so a group may be only a fragment of its pathway.

1. 4-Hydroxyphenylpyruvate:oxygen oxidoreductase, EC 1.13.11.27
   O2 + 3-(4-Hydroxyphenyl)pyruvate -> CO2 + Homogentisate  (cytoplasm)
   Genes: SCO2927

2. Homogentisate:oxygen 1,2-oxidoreductase (decyclizing), EC 1.13.11.5
   O2 + Homogentisate -> H+ + 4-Maleylacetoacetate  (cytoplasm)
   Genes: SCO1715

3. maleylacetoacetate isomerase, EC 5.2.1.2
   4-Maleylacetoacetate -> 4-Fumarylacetoacetate  (cytoplasm)

4. fumarylacetoacetase, EC 3.7.1.2
   4-Fumarylacetoacetate + H2O -> H+ + Acetoacetate + Fumarate  (cytoplasm)
   Genes: SCO4580